Glycine and Serine Metabolism in an organism or community that the file does not name
Subsystem of EcuniculiGBM1 (maureencarey/paradigm), a genome-scale metabolic model of an organism or community that the file does not name. It holds 7 reactions and 4 genes.
The model file names no subsystems; reactions are grouped by the subsystem or pathway that their identifiers have in BiGG, VMH, KEGG or MetaCyc, so a group may be only a fragment of its pathway.

reaction | equation | compartment | EC | gene rule | PMID
DSERDHr: D-serine dehydrogenase | Nicotinamide adenine dinucleotide phosphate + D-Serine → 2-Aminomalonate semialdehyde + H+ + Nicotinamide adenine dinucleotide phosphate - reduced | cytosol | - | ECU08_1150-t26_1-p1 | -
PGCD: Phosphoglycerate dehydrogenase | 3-Phospho-D-glycerate + Nicotinamide adenine dinucleotide → 3-Phosphohydroxypyruvate + H+ + Nicotinamide adenine dinucleotide - reduced | cytosol | 1.1.1.95 | - | -
PSERT: Phosphoserine transaminase | 3-Phosphohydroxypyruvate + L-Glutamate → 2-Oxoglutarate + O-Phospho-L-serine | cytosol | 2.6.1.52 | - | -
PSP_L: Phosphoserine phosphatase (L-serine) | H2O + O-Phospho-L-serine → Phosphate + L-Serine | cytosol | 3.1.3.3 | - | -
GHMT2r: Glycine hydroxymethyltransferase, reversible | L-Serine + 5,6,7,8-Tetrahydrofolate → Glycine + H2O + 5,10-Methylenetetrahydrofolate | cytosol | 2.1.2.1 | ECU01_0190-t26_1-p1 or ECU01_1420-t26_1-p1 | -
GLYAT: Glycine C-acetyltransferase | Acetyl-CoA + Glycine → L-2-Amino-3-oxobutanoate + Coenzyme A | cytosol | 2.3.1.29, 2.3.1.37 | ECU05_0730-t26_1-p1 | -
LSERDHr: L-serine dehydrogenase | Nicotinamide adenine dinucleotide phosphate + L-Serine → 2-Aminomalonate semialdehyde + H+ + Nicotinamide adenine dinucleotide phosphate - reduced | cytosol | 1.1.1.276 | ECU08_1150-t26_1-p1 | -